Cardiolipin Biosynthesis CL(18:1(9Z)/22:6(4Z,7Z,10Z,13Z,16Z,19Z)/18:1(9Z)/14:0) (PW299432)

Organism: Mus musculus
Category: Metabolic
Propagated by homology from PW217987

Summary:
Cardiolipin (CL) is an important component of the inner mitochondrial membrane where it constitutes about 20% of the total lipid composition. It is essential for the optimal function of numerous enzymes that are involved in mitochondrial energy metabolism (Wikipedia). Cardiolipin biosynthesis occurs mainly in the mitochondria, but there also exists an alternative synthesis route for CDP-diacylglycerol that takes place in the endoplasmic reticulum. This second route may supplement this pathway. All membrane-localized enzymes are coloured dark green in the image. First, dihydroxyacetone phosphate (or glycerone phosphate) from glycolysis is used by the cytosolic enzyme glycerol-3-phosphate dehydrogenase [NAD(+)] to synthesize sn-glycerol 3-phosphate. Second, the mitochondrial outer membrane enzyme glycerol-3-phosphate acyltransferase esterifies an acyl-group to the sn-1 position of sn-glycerol 3-phosphate to form 1-acyl-sn-glycerol 3-phosphate (lysophosphatidic acid or LPA). Third, the enzyme 1-acyl-sn-glycerol-3-phosphate acyltransferase converts LPA into phosphatidic acid (PA or 1,2-diacyl-sn-glycerol 3-phosphate) by esterifying an acyl-group to the sn-2 position of the glycerol backbone. PA is then transferred to the inner mitochondrial membrane to continue cardiolipin synthesis. Fourth, magnesium-dependent phosphatidate cytidylyltransferase catalyzes the conversion of PA into CDP-diacylglycerol. Fifth, CDP-diacylglycerol--glycerol-3-phosphate 3-phosphatidyltransferase synthesizes phosphatidylglycerophosphate (PGP). Sixth, phosphatidylglycerophosphatase and protein-tyrosine phosphatase dephosphorylates PGP to form phosphatidylglycerol (PG). Last, cardiolipin synthase catalyzes the synthesis of cardiolipin by transferring a phosphatidyl group from a second CDP-diacylglycerol to PG. It requires a divalent metal cation cofactor.

Proteins:
Glycerol-3-phosphate dehydrogenase [NAD(+)], cytoplasmic (Gpd1, P13707); Glycerol-3-phosphate dehydrogenase [NAD(+)], cytoplasmic (Gpd1, Q5DTS5); 1-Acyl-sn-glycerol-3-phosphate acyltransferase epsilon (Agpat5, Q9D1E8); 1-acyl-sn-glycerol-3-phosphate acyltransferase epsilon (Agpat5, Q8CGN6); Phosphatidate cytidylyltransferase 2 (Cds2, Q99L43); Phosphatidate cytidylyltransferase 2 (Cds2, Q6NSU1); CDP-diacylglycerol--glycerol-3-phosphate 3-phosphatidyltransferase, mitochondrial (Pgs1, Q8BHF7); CDP-diacylglycerol--glycerol-3-phosphate 3-phosphatidyltransferase, mitochondrial (Pgs1, Q8R4R7); Phosphatidylglycerophosphatase and protein-tyrosine phosphatase 1 (Ptpmt1, Q66GT5); Phosphatidylglycerophosphatase and protein-tyrosine phosphatase 1 (Ptpmt1, Q9D622); Glycerol-3-phosphate acyltransferase; Cardiolipin synthase

Genes in the diagram:
Gpam, Crls1

Metabolites:
CDP-DG(18:1(9Z)/14:0); CDP-DG(18:1(9Z)/22:6(4Z,7Z,10Z,13Z,16Z,19Z)); Coenzyme A; Cytidine monophosphate; Cytidine triphosphate; Dihydroxyacetone phosphate; Docosahexaenoyl-CoA; Glycerol 3-phosphate; Hydrogen Ion; LysoPA(18:1(9Z)/0:0); NAD; NADH; Oleoyl-CoA; PA(18:1(9Z)/22:6(4Z,7Z,10Z,13Z,16Z,19Z)); PG(16:0/16:0); PGP(18:1(9Z)/22:6(4Z,7Z,10Z,13Z,16Z,19Z)); Phosphate; Pyrophosphate; Water

Reactions among these elements:
1. Dihydroxyacetone phosphate + NADH => Glycerol 3-phosphate + NAD; catalysed by Glycerol-3-phosphate dehydrogenase [NAD(+)], cytoplasmic (Gpd1)
2. Oleoyl-CoA + Glycerol 3-phosphate => Coenzyme A + LysoPA(18:1(9Z)/0:0); catalysed by Glycerol-3-phosphate acyltransferase (Gpam), glycerol-3-phosphate acyltransferase
3. LysoPA(18:1(9Z)/0:0) + Docosahexaenoyl-CoA => PA(18:1(9Z)/22:6(4Z,7Z,10Z,13Z,16Z,19Z)) + Coenzyme A; catalysed by 1-Acyl-sn-glycerol-3-phosphate acyltransferase epsilon (Agpat5)
4. Cytidine triphosphate + PA(18:1(9Z)/22:6(4Z,7Z,10Z,13Z,16Z,19Z)) => Pyrophosphate + CDP-DG(18:1(9Z)/22:6(4Z,7Z,10Z,13Z,16Z,19Z)); catalysed by Phosphatidate cytidylyltransferase 2 (Cds2)
5. CDP-DG(18:1(9Z)/22:6(4Z,7Z,10Z,13Z,16Z,19Z)) + Glycerol 3-phosphate => PGP(18:1(9Z)/22:6(4Z,7Z,10Z,13Z,16Z,19Z)) + Cytidine monophosphate; catalysed by CDP-diacylglycerol--glycerol-3-phosphate 3-phosphatidyltransferase, mitochondrial (Pgs1)